A KEGG organism pathway
Organism: Lysobacter sp. FW306-1B-D06B (Prokaryotes > Bacteria > other Gammaproteobacteria > Lysobacter)
The steps and any description are KEGG's general ones. This genome's genes are matched to them by orthology.
Only part of this genome's gene assignments is listed here.

## Reaction sequence 1
1. L-Proline => (S)-1-Pyrroline-5-carboxylate. L-Proline + Quinone <=> (S)-1-Pyrroline-5-carboxylate + Hydroquinone (R01253, EC 1.5.5.2). Catalysed by RHH-type transcriptional regulator, proline utilization regulon repressor / proline dehydrogenase / delta 1-pyrroline-5-carboxylate dehydrogenase: putA (AAFF32_01835).
2. (S)-1-Pyrroline-5-carboxylate <=> L-Glutamate 5-semialdehyde. L-Glutamate 5-semialdehyde <=> (S)-1-Pyrroline-5-carboxylate + H2O (R03314). Non-enzymatic.
3. L-Glutamate 5-semialdehyde => L-Glutamate. L-Glutamate 5-semialdehyde + NADP+ + H2O <=> L-Glutamate + NADPH + H+ (R13148, EC 1.2.1.88). Catalysed by RHH-type transcriptional regulator, proline utilization regulon repressor / proline dehydrogenase / delta 1-pyrroline-5-carboxylate dehydrogenase: putA.

## Further reactions
* S-Adenosyl-L-methionine => S-Adenosylmethioninamine. S-Adenosyl-L-methionine + H+ <=> S-Adenosylmethioninamine + CO2 (R00178, EC 4.1.1.50). Catalysed by S-adenosylmethionine decarboxylase: speD (AAFF32_07190).
* L-Glutamate 5-semialdehyde => L-Glutamate. L-Glutamate 5-semialdehyde + NAD+ + H2O <=> L-Glutamate + NADH + H+ (R00245, EC 1.2.1.88). Catalysed by RHH-type transcriptional regulator, proline utilization regulon repressor / proline dehydrogenase / delta 1-pyrroline-5-carboxylate dehydrogenase: putA.
* (S)-1-Pyrroline-5-carboxylate => L-Glutamate. (S)-1-Pyrroline-5-carboxylate + NAD+ + 2 H2O <=> L-Glutamate + NADH + H+ (R00707, EC 1.2.1.88). Catalysed by RHH-type transcriptional regulator, proline utilization regulon repressor / proline dehydrogenase / delta 1-pyrroline-5-carboxylate dehydrogenase: putA.
* L-4-Hydroxyglutamate semialdehyde => L-erythro-4-Hydroxyglutamate. L-erythro-4-Hydroxyglutamate + NADH + H+ <=> L-4-Hydroxyglutamate semialdehyde + NAD+ + H2O (R05051, EC 1.2.1.88). Catalysed by RHH-type transcriptional regulator, proline utilization regulon repressor / proline dehydrogenase / delta 1-pyrroline-5-carboxylate dehydrogenase: putA.
* L-1-Pyrroline-3-hydroxy-5-carboxylate => L-erythro-4-Hydroxyglutamate. L-1-Pyrroline-3-hydroxy-5-carboxylate + NAD+ + 2 H2O <=> L-erythro-4-Hydroxyglutamate + NADH + H+ (R04444, EC 1.2.1.88). Catalysed by RHH-type transcriptional regulator, proline utilization regulon repressor / proline dehydrogenase / delta 1-pyrroline-5-carboxylate dehydrogenase: putA.
* L-1-Pyrroline-3-hydroxy-5-carboxylate => L-erythro-4-Hydroxyglutamate. L-1-Pyrroline-3-hydroxy-5-carboxylate + NADP+ + 2 H2O <=> L-erythro-4-Hydroxyglutamate + NADPH + H+ (R04445, EC 1.2.1.88). Catalysed by RHH-type transcriptional regulator, proline utilization regulon repressor / proline dehydrogenase / delta 1-pyrroline-5-carboxylate dehydrogenase: putA.

The pathway described above: Arginine and proline metabolism - Lysobacter sp. FW306-1B-D06B
KEGG pathway lyf00330
Class: Metabolism > Amino acid metabolism

## Modules complete in this genome
* Proline degradation, proline => glutamate (M00970)
